Purine and Pyrimidine Biosynthesis in Pseudomonas aeruginosa UCBPP-PA14
Subsystem of Pseudomonas aeruginosa PA14 (Biobuilder-ai/coculture_Bmeg_Paer), a genome-scale metabolic model of Pseudomonas aeruginosa UCBPP-PA14. It holds 21 reactions and 20 genes.
The model file names no subsystems; reactions are grouped by the subsystem or pathway that their identifiers have in BiGG, VMH, KEGG or MetaCyc, so a group may be only a fragment of its pathway.

- L-Aspartate + GTP + IMP → N6-(1,2-Dicarboxyethyl)-AMP + GDP + 2 H+ + Phosphate in the cytosol. Adenylosuccinate synthase (EC 6.3.4.4), encoded by PA14_65230.
- N6-(1,2-Dicarboxyethyl)-AMP ⇌ AMP + Fumarate in the cytosol. Adenylsuccinate lyase (EC 4.3.2.2), encoded by PA14_30110.
- (S)-2-[5-Amino-1-(5-phospho-D-ribosyl)imidazole-4-carboxamido]succinate ⇌ 5-Amino-1-(5-Phospho-D-ribosyl)imidazole-4-carboxamide + Fumarate in the cytosol. Adenylosuccinate lyase (EC 4.3.2.2), encoded by PA14_30110.
- 10-Formyltetrahydrofolate + 5-Amino-1-(5-Phospho-D-ribosyl)imidazole-4-carboxamide ⇌ 5-Formamido-1-(5-phospho-D-ribosyl)imidazole-4-carboxamide + 5,6,7,8-Tetrahydrofolate in the cytosol. Phosphoribosylaminoimidazolecarboxamide formyltransferase (EC 2.1.2.3, 3.5.4.10), encoded by PA14_64200.
- H2O + IMP ⇌ 5-Formamido-1-(5-phospho-D-ribosyl)imidazole-4-carboxamide in the cytosol. IMP cyclohydrolase (EC 3.5.4.10, 2.1.2.3), encoded by PA14_64200.
- (S)-Dihydroorotate + Fumarate → Orotate + Succinate in the cytosol. Fumarate dependent DHORD (EC 1.3.98.1, 1.3.5.2), encoded by PA14_24640.
- Orotidine 5'-phosphate + Diphosphate ⇌ Orotate + 5-Phospho-alpha-D-ribose 1-diphosphate in the cytosol. Orotate phosphoribosyltransferase (EC 2.4.2.10), encoded by PA14_70370.
- L-Glutamine + H2O + 5-Phospho-alpha-D-ribose 1-diphosphate → L-Glutamate + Diphosphate + 5-Phospho-beta-D-ribosylamine in the cytosol. Glutamine phosphoribosyldiphosphate amidotransferase (EC 2.4.2.14), encoded by PA14_23920.
- ATP + Glycine + 5-Phospho-beta-D-ribosylamine ⇌ ADP + N1-(5-Phospho-D-ribosyl)glycinamide + H+ + Phosphate in the cytosol. Phosphoribosylglycinamide synthase (EC 6.3.4.13), encoded by PA14_64220.
- 10-Formyltetrahydrofolate + N1-(5-Phospho-D-ribosyl)glycinamide → N2-Formyl-N1-(5-phospho-D-ribosyl)glycinamide + H+ + 5,6,7,8-Tetrahydrofolate in the cytosol. Phosphoribosylglycinamide formyltransferase (EC 2.1.2.2), encoded by PA14_52050 or PA14_15890.
- ATP + N2-Formyl-N1-(5-phospho-D-ribosyl)glycinamide + L-Glutamine + H2O → ADP + 2-(Formamido)-N1-(5-phospho-D-ribosyl)acetamidine + L-Glutamate + H+ + Phosphate in the cytosol. Phosphoribosylformylglycinamidine synthase (EC 6.3.5.3), encoded by PA14_15740.
- ATP + 2-(Formamido)-N1-(5-phospho-D-ribosyl)acetamidine → ADP + 5-amino-1-(5-phospho-D-ribosyl)imidazole + 2 H+ + Phosphate in the cytosol. Phosphoribosylaminoimidazole synthase (EC 6.3.3.1), encoded by PA14_52040.
- ATP + Formate + N1-(5-Phospho-D-ribosyl)glycinamide → ADP + N2-Formyl-N1-(5-phospho-D-ribosyl)glycinamide + H+ + Phosphate in the cytosol. GAR transformylase-T (EC 2.1.2.-, 2.1.2.2), encoded by PA14_15890.
- L-Aspartate + Carbamoyl phosphate → N-Carbamoyl-L-aspartate + H+ + Phosphate in the cytosol. Aspartate carbamoyltransferase (EC 2.1.3.2), encoded by PA14_05260.
- (S)-Dihydroorotate + H2O ⇌ N-Carbamoyl-L-aspartate + H+ in the cytosol. Dihydroorotase (EC 3.5.2.3), encoded by PA14_05250 or PA14_18710 or PA14_73070.
- ATP + L-Glutamine + H2O + UTP → ADP + CTP + L-Glutamate + 2 H+ + Phosphate in the cytosol. CTP synthase (glutamine) (EC 6.3.4.2), encoded by PA14_17290.
- H2O + IMP + NAD+ → H+ + NADH + Xanthosine 5'-phosphate in the cytosol. IMP dehydrogenase (EC 1.1.1.205), encoded by PA14_15310.
- ATP + L-Glutamine + H2O + Xanthosine 5'-phosphate → AMP + L-Glutamate + GMP + 2 H+ + Diphosphate in the cytosol. GMP synthase (EC 6.3.5.2), encoded by PA14_15340.
- H+ + Orotidine 5'-phosphate → CO2 + UMP in the cytosol. Orotidine-5'-phosphate decarboxylase (EC 4.1.1.23), encoded by PA14_26890.
- 5-amino-1-(5-phospho-D-ribosyl)imidazole-4-carboxylate + L-Aspartate + ATP → (S)-2-[5-Amino-1-(5-phospho-D-ribosyl)imidazole-4-carboxamido]succinate + ADP + H+ + Phosphate in the cytosol. Phosphoribosylaminoimidazolesuccinocarboxamide synthase (EC 6.3.2.6), encoded by PA14_51240.
- (S)-Dihydroorotate + Ubiquinone-8 → Orotate + Ubiquinol-8 in the cytosol. Dihydoorotic acid dehydrogenase (quinone8) (EC 1.3.5.2), encoded by PA14_24640.